# Porphyrin metabolism - Corynebacterium glutamicum ATCC 21831
KEGG pathway cgj00860
Organism: Corynebacterium glutamicum ATCC 21831 (Prokaryotes > Bacteria > Actinomycetota > Corynebacterium)
The steps and any description are KEGG's general ones. This genome's genes are matched to them by orthology.
Class: Metabolism > Metabolism of cofactors and vitamins

Porphyrins are a group of chemical compounds with the backbone ring structure consisting of four linked pyrrole units. Metal complexes of porphyrins, as well as those of corrinoids with the one-carbon shorter ring structure, play important biological roles. They include iron-containing heme, magnesium-containing chlorophyll, nickel-containing coenzyme F430 and cobalt-containing cobamide (such as vitamin B12 coenzyme) as shown in this map.

## Heme biosynthesis, bacteria, glutamyl-tRNA => coproporphyrin III => heme (module M00926, complete in this genome)
(1) L-Glutamyl-tRNA(Glu) => (S)-4-Amino-5-oxopentanoate. L-Glutamyl-tRNA(Glu) + NADPH + H+ <=> (S)-4-Amino-5-oxopentanoate + tRNA(Glu) + NADP+ (R04109, EC 1.2.1.70). Catalysed by glutamyl-tRNA reductase: AR0_02635.
(2) (S)-4-Amino-5-oxopentanoate => 5-Aminolevulinate. 5-Aminolevulinate <=> (S)-4-Amino-5-oxopentanoate (R02272, EC 5.4.3.8). Catalysed by glutamate-1-semialdehyde 2,1-aminomutase: AR0_02735.
(3) 5-Aminolevulinate => Porphobilinogen. 2 5-Aminolevulinate <=> Porphobilinogen + 2 H2O (R00036, EC 4.2.1.24). Catalysed by porphobilinogen synthase: AR0_02705.
(4) Porphobilinogen => Hydroxymethylbilane. 4 Porphobilinogen + H2O <=> Hydroxymethylbilane + 4 Ammonia (R00084, EC 2.5.1.61). Catalysed by hydroxymethylbilane synthase: AR0_02640.
(5) Hydroxymethylbilane => Uroporphyrinogen III. Hydroxymethylbilane <=> Uroporphyrinogen III + H2O (R03165, EC 4.2.1.75). Catalysed by uroporphyrinogen III methyltransferase / synthase: AR0_02695.
(6) Uroporphyrinogen III => Coproporphyrinogen III. Uroporphyrinogen III <=> Coproporphyrinogen III + 4 CO2 (R03197, EC 4.1.1.37). Catalysed by uroporphyrinogen decarboxylase: AR0_02725.
(7) Coproporphyrinogen III => Coproporphyrin III. Coproporphyrinogen III + 3 Oxygen <=> Coproporphyrin III + 3 Hydrogen peroxide (R04178, EC 1.3.3.15). Catalysed by protoporphyrinogen/coproporphyrinogen III oxidase: AR0_02730.
(8) Coproporphyrin III => Fe-coproporphyrin III. Fe-coproporphyrin III + 2 H+ <=> Coproporphyrin III + Fe2+ (R11329, EC 4.99.1.9). Catalysed by protoporphyrin/coproporphyrin ferrochelatase: AR0_08225.
(9) Fe-coproporphyrin III => Heme. Fe-coproporphyrin III + 2 Hydrogen peroxide <=> Heme + 2 CO2 + 4 H2O (R11522, EC 1.3.98.5). Catalysed by hydrogen peroxide-dependent heme synthase: AR0_08935.

## Heme biosynthesis, plants and bacteria, glutamate => heme (module M00121, partly present)
(1) L-Glutamate => L-Glutamyl-tRNA(Glu). Reaction R05578. No gene is listed for this step.
(2) L-Glutamyl-tRNA(Glu) => (S)-4-Amino-5-oxopentanoate. Reaction R04109 (AR0_02635), as in step 1 of module M00926.
(3) (S)-4-Amino-5-oxopentanoate => 5-Aminolevulinate. Reaction R02272 (AR0_02735), as in step 2 of module M00926.
(4) 5-Aminolevulinate => Porphobilinogen. Reaction R00036 (AR0_02705), as in step 3 of module M00926.
(5) Porphobilinogen => Hydroxymethylbilane. Reaction R00084 (AR0_02640), as in step 4 of module M00926.
(6) Hydroxymethylbilane => Uroporphyrinogen III. Reaction R03165 (AR0_02695), as in step 5 of module M00926.
(7) Uroporphyrinogen III => Coproporphyrinogen III. Reaction R03197 (AR0_02725), as in step 6 of module M00926.
(8) Coproporphyrinogen III => Protoporphyrinogen IX. Reaction R03220 or R06895. No gene is listed for this step.
(9) Protoporphyrinogen IX => Protoporphyrin. Protoporphyrinogen IX + 3 Oxygen <=> Protoporphyrin + 3 Hydrogen peroxide (R03222, EC 1.3.3.4). Catalysed by protoporphyrinogen/coproporphyrinogen III oxidase: AR0_02730.
(10) Protoporphyrin => Heme. Protoporphyrin + Fe2+ <=> Heme + 2 H+ (R00310, EC 4.98.1.1). Catalysed by protoporphyrin/coproporphyrin ferrochelatase: AR0_08225.

## Cobalamin biosynthesis, cobyrinate a,c-diamide => cobalamin (module M00122, partly present)
(1) Cob(II)yrinate a,c diamide => Adenosyl cobyrinate a,c diamide. 2 ATP + 2 Cob(II)yrinate a,c diamide + [Reduced NADPH---hemoprotein reductase] <=> 2 Triphosphate + 2 Adenosyl cobyrinate a,c diamide + [Oxidized NADPH---hemoprotein reductase] (R12184, EC 2.5.1.17). Catalysed by cob(I)alamin adenosyltransferase: AR0_12290.
(2) Adenosyl cobyrinate a,c diamide => Adenosyl cobyrinate hexaamide. Reaction R05225. No gene is listed for this step.
(3) Adenosyl cobyrinate hexaamide => Adenosyl cobinamide. Reaction R07302. No gene is listed for this step.
(4) Adenosyl cobinamide => Adenosyl cobinamide phosphate. Adenosyl cobinamide + ATP <=> Adenosyl cobinamide phosphate + ADP (R05221, EC 2.7.1.156). Catalysed by adenosylcobinamide kinase / adenosylcobinamide-phosphate guanylyltransferase: AR0_10455. Alternatively: Adenosyl cobinamide + GTP <=> Adenosyl cobinamide phosphate + GDP (R06558, EC 2.7.1.156). Catalysed by adenosylcobinamide kinase / adenosylcobinamide-phosphate guanylyltransferase: AR0_10455.
(5) Adenosyl cobinamide phosphate => Adenosine-GDP-cobinamide. Adenosyl cobinamide phosphate + GTP <=> Adenosine-GDP-cobinamide + Diphosphate (R05222, EC 2.7.7.62). Catalysed by adenosylcobinamide kinase / adenosylcobinamide-phosphate guanylyltransferase: AR0_10455.
(6) New starting compound: Dimethylbenzimidazole => N1-(5-Phospho-alpha-D-ribosyl)-5,6-dimethylbenzimidazole. Nicotinate D-ribonucleotide + Dimethylbenzimidazole <=> Nicotinate + N1-(5-Phospho-alpha-D-ribosyl)-5,6-dimethylbenzimidazole + H+ (R04148, EC 2.4.2.21). Catalysed by nicotinate-nucleotide--dimethylbenzimidazole phosphoribosyltransferase: AR0_10460.
(7) N1-(5-Phospho-alpha-D-ribosyl)-5,6-dimethylbenzimidazole => alpha-Ribazole. N1-(5-Phospho-alpha-D-ribosyl)-5,6-dimethylbenzimidazole + H2O <=> alpha-Ribazole + Orthophosphate (R04594, EC 3.1.3.73). Catalysed by ribonuclease H / adenosylcobalamin/alpha-ribazole phosphatase: AR0_10665.
(8) Adenosine-GDP-cobinamide + alpha-Ribazole => Cobamide coenzyme. Cobamide coenzyme + GMP <=> Adenosine-GDP-cobinamide + alpha-Ribazole (R05223, EC 2.7.8.26). Catalysed by adenosylcobinamide-GDP ribazoletransferase: AR0_10465.

## Further reactions
- Uroporphyrinogen III => Precorrin 2. 2 S-Adenosyl-L-methionine + Uroporphyrinogen III <=> 2 S-Adenosyl-L-homocysteine + Precorrin 2 (R03194, EC 2.1.1.107). Catalysed by uroporphyrinogen III methyltransferase / synthase: AR0_02695.
- Sirohydrochlorin => Cobalt-sirohydrochlorin. Sirohydrochlorin + Cobalt ion <=> Cobalt-sirohydrochlorin + 2 H+ (R05807, EC 4.99.1.3). Catalysed by sirohydrochlorin cobaltochelatase: AR0_13605.
- Cobalt-dihydro-precorrin 6 => Cobalt-precorrin 7. Cobalt-dihydro-precorrin 6 + S-Adenosyl-L-methionine <=> Cobalt-precorrin 7 + S-Adenosyl-L-homocysteine + CO2 (R07774, EC 2.1.1.196). Catalysed by precorrin-6B C5,15-methyltransferase / cobalt-precorrin-6B C5,C15-methyltransferase: AR0_07955.
- Cobalt-precorrin 7 => Cobalt-precorrin 8. Cobalt-precorrin 7 + S-Adenosyl-L-methionine <=> Cobalt-precorrin 8 + S-Adenosyl-L-homocysteine (R07775, EC 2.1.1.289). Catalysed by precorrin-6B C5,15-methyltransferase / cobalt-precorrin-6B C5,C15-methyltransferase: AR0_07955.
- Precorrin 3A => Precorrin 3B. Precorrin 3A + Oxygen + NADH + H+ <=> Precorrin 3B + NAD+ + H2O (R05217, EC 1.14.13.83). Catalysed by precorrin-3B synthase: AR0_07950.
- Precorrin 6Y => Precorrin 8X. 2 S-Adenosyl-L-methionine + Precorrin 6Y <=> 2 S-Adenosyl-L-homocysteine + Precorrin 8X + CO2 (R05149, EC 2.1.1.132). Catalysed by precorrin-6B C5,15-methyltransferase / cobalt-precorrin-6B C5,C15-methyltransferase: AR0_07955.
- Cob(I)yrinate a,c diamide => Adenosyl cobyrinate a,c diamide. Cob(I)yrinate a,c diamide + ATP <=> Adenosyl cobyrinate a,c diamide + Triphosphate (R05220, EC 2.5.1.17). Catalysed by cob(I)alamin adenosyltransferase: AR0_12290.
- Uroporphyrinogen I => Coproporphyrinogen I. Uroporphyrinogen I <=> Coproporphyrinogen I + 4 CO2 (R04972, EC 4.1.1.37). Catalysed by uroporphyrinogen decarboxylase: AR0_02725.
- Heme => Heme O. Heme + H2O + trans,trans-Farnesyl diphosphate <=> Heme O + Diphosphate (R07411, EC 2.5.1.141). Catalysed by heme o synthase: AR0_08380.
- Heme O => Heme A. Heme O + H2O + 2 Acceptor <=> Heme A + 2 Reduced acceptor (R07412, EC 1.17.99.9). Catalysed by heme a synthase: AR0_08365.
- Heme => Biliverdin + Fe2+. Heme + 6 Reduced ferredoxin + 3 Oxygen + 6 H+ <=> Biliverdin + Fe2+ + CO + 6 Oxidized ferredoxin + 3 H2O (R11579, EC 1.14.15.20). Catalysed by heme oxygenase (biliverdin-producing, ferredoxin): AR0_10620.
- Cob(I)alamin => Cobamide coenzyme. ATP + Cob(I)alamin <=> Triphosphate + Cobamide coenzyme (R01492, EC 2.5.1.17). Catalysed by cob(I)alamin adenosyltransferase: AR0_12290.
- Cobinamide => Adenosyl cobinamide. ATP + Cobinamide <=> Triphosphate + Adenosyl cobinamide (R07268, EC 2.5.1.17). Catalysed by cob(I)alamin adenosyltransferase: AR0_12290.

## Modules complete in this genome
- Heme biosynthesis, bacteria, glutamyl-tRNA => coproporphyrin III => heme (M00926)
